L-methionine biosynthesis I in Turicimonas muris
Subsystem of YL45 (AGStecher/OMM12-Resource), a genome-scale metabolic model of Turicimonas muris. It holds 19 reactions and 1 gene.

reaction | equation | compartment | EC | gene rule | PMID
rxn01735_c0: L-Cystine L-Cysteine-lyase (deaminating) | H2O + L-Cystine <-> Pyruvate + NH3 + Thiocysteine | cytosol | 4.4.1.13, 4.4.1.6, 4.4.1.8 | QQQ95753_1 | -
rxn03382_c0: O-Acetylhomoserine succinate-lyase (adding cysteine) | Selenocysteine + O-Acetylhomoserine <-> H+ + Acetate + Selenocystathionine | cytosol | 2.5.1.48 | QQQ95753_1 | -
rxn02302_c0: O-Acetyl-L-homoserine succinate-lyase (adding cysteine) | L-Cysteine + O-Acetyl-L-homoserine <-> H+ + Acetate + Cystathionine | cytosol | 2.5.1.48 | QQQ95753_1 | -
rxn00950_c0: Cystathionine L-homocysteine-lyase (deaminating) | H2O + Cystathionine -> Pyruvate + NH3 + Homocysteine | cytosol | 4.4.1.13, 4.4.1.6, 4.4.1.8 | QQQ95753_1 | -
rxn00693_c0: 5-Methyltetrahydrofolate:L-homocysteine S-methyltransferase | Homocysteine + 5-Methyltetrahydrofolate -> L-Methionine + Tetrahydrofolate | cytosol | 2.1.1.13 | - | -
rxn03052_c0: 5-Methyltetrahydropteroyltri-L-glutamate:L-homocysteine S-methyltransferase | Homocysteine + 5-Methyltetrahydropteroyltri-L-glutamate -> L-Methionine + Tetrahydropteroyltri-L-glutamate | cytosol | 2.1.1.14 | - | -
rxn16206_c0: 5-methyltetrahydropteroyltri-L-glutamate:L-selenohomocysteine Se-methyltransferase | 5-Methyltetrahydropteroyltri-L-glutamate + Selenohomocysteine <-> Tetrahydropteroyltri-L-glutamate + Selenomethionine | cytosol | 2.1.1.13 | - | -
rxn05957_c0: O4-succinyl-L-homoserine:hydrogen sulfide S-(3-amino-3-carboxypropyl)transferase | H2S + O-Succinyl-L-homoserine <-> Succinate + Homocysteine | cytosol | 2.5.1.48 | QQQ95753_1 | -
rxn01816_c0: O-Succinyl-L-homoserine succinate-lyase (adding cysteine) | H+ + Succinate + Cystathionine <-> L-Cysteine + O-Succinyl-L-homoserine | cytosol | 2.5.1.48 | QQQ95753_1 | -
rxn00566_c0: L-Cysteine hydrogen-sulfide-lyase (deaminating; pyruvate-forming) | H2O + L-Cysteine -> H+ + Pyruvate + NH3 + H2S | cytosol | 4.4.1.13, 4.4.1.6, 4.4.1.8 | QQQ95753_1 | -
rxn15395_c0: O-Succinyl-L-homoserine succinate-lyase (adding cysteine) | L-Cysteine + O-Succinyl-L-homoserine <-> H+ + Succinate + (2R)-2-azaniumyl-4-{[(2R)-2-azaniumyl-2-carboxylatoethyl]sulfanyl}butanoate | cytosol | 2.5.1.48 | QQQ95753_1 | -
rxn03383_c0: O4-succinyl-L-homoserine:L-selenocysteine Se-(3-amino-3-carboxypropyl)transferase | Selenocysteine + O-Succinylhomoserine <-> H+ + Succinate + Selenocystathionine | cytosol | 2.5.1.48 | QQQ95753_1 | -
rxn03379_c0: Selenocystathionine L-homocysteine-lyase (deaminating) | H2O + Selenocystathionine -> Pyruvate + NH3 + Selenohomocysteine | cytosol | 4.4.1.13, 4.4.1.6, 4.4.1.8 | QQQ95753_1 | -
rxn06820_c0: O-phosphorylhomoserine:selenocysteine Se-(3-amino-3-carboxypropyl)transferase | Selenocysteine + O-Phosphorylhomoserine <-> Phosphate + H+ + Selenocystathionine | cytosol | 2.5.1.48 | QQQ95753_1 | -
rxn15166_c0: L-cystathionine L-homocysteine-lyase (deaminating; pyruvate-forming) | H2O + (2R)-2-azaniumyl-4-{[(2R)-2-azaniumyl-2-carboxylatoethyl]sulfanyl}butanoate -> Pyruvate + NH3 + Homocysteine | cytosol | 4.4.1.13, 4.4.1.6, 4.4.1.8 | QQQ95753_1 | -
rxn09948_c0: O-succinylhomoserine lyase (methanethiol) | O-Succinyl-L-homoserine + MTTL -> H+ + L-Methionine + Succinate | cytosol | 2.5.1.48 | QQQ95753_1 | -
rxn06282_c0: S-Alkyl-L-cysteine alkylthiol-lyase (deaminating) | H2O + H+ + S-Alkyl-L-cysteine -> Pyruvate + NH3 + Alkyl thiol | cytosol | 4.4.1.13, 4.4.1.6, 4.4.1.8 | QQQ95753_1 | -
rxn06404_c0: RS-CH2-CH(NH3+)COO- thiol-lyase (deaminating) | H2O + H+ + S-Aryl-L-cysteine -> Pyruvate + NH3 + RSH | cytosol | 4.4.1.13, 4.4.1.6, 4.4.1.8 | QQQ95753_1 | -
rxn15500_c0: O-phosphorylhomoserine:selenocysteine Se-(3-amino-3-carboxypropyl)transferase | O-Phospho-L-homoserine + Selenocysteine -> Phosphate + Selenocystathionine | cytosol | 2.5.1.48 | QQQ95753_1 | -